EMBL GEMs Oxalobacter formigenes HOxBLS: genome-scale metabolic model of Oxalobacter formigenes HOxBLS
Built automatically with CarveMe from the RefSeq genome (Machado et al. 2018, PMID 30192979).

The model has 1164 reactions, 911 metabolites and 497 genes. Metabolites by compartment: cytosol 690, periplasm 138, extracellular space 83.
The model file names no subsystems; reactions are grouped by the subsystem or pathway that their identifiers have in BiGG, VMH, KEGG or MetaCyc, so a group may be only a fragment of its pathway.

Subsystems (reactions, genes):
- Glycerophospholipid metabolism: 117, 13
- Cofactor and Prosthetic Group Biosynthesis: 113, 91
- Cell Envelope Biosynthesis: 103, 31
- Exchange and demand reactions: 86, 0
- Transport, Inner Membrane: 74, 19
- Nucleotide Salvage Pathway: 74, 41
- Lipopolysaccharide Biosynthesis / Recycling: 38, 22
- Alternate Carbon Metabolism: 34, 28
- Murein Recycling: 33, 20
- Arginine and proline metabolism: 32, 25
- Transport: 30, 19
- Transport, Outer Membrane Porin: 26, 2
- Inorganic Ion Transport and Metabolism: 25, 19
- Transport, extracellular: 22, 8
- Purine and Pyrimidine Biosynthesis: 21, 21
- Tyrosine, Tryptophan, and Phenylalanine Metabolism: 20, 21
- Membrane Lipid Metabolism: 19, 15
- Glycolysis / Gluconeogenesis: 19, 25
- Valine, leucine, and isoleucine metabolism: 15, 11
- Cysteine Metabolism: 14, 13
- Reactions with no subsystem: 13, 8
- Threonine and Lysine Metabolism: 13, 14
- Methionine Metabolism: 12, 13
- Murein Biosynthesis: 12, 7
- Histidine metabolism: 10, 11
- Oxidative Phosphorylation: 10, 10
- Citric Acid Cycle: 9, 10
- Alanine and Aspartate Metabolism: 9, 7
- Transport, Outer Membrane: 9, 3
- Glycine and Serine Metabolism: 9, 11
- Lysine metabolism: 8, 4
- Folate Metabolism: 8, 7
- Pentose phosphate pathway: 7, 6
- 4 hydroxyphenylacetate catabolism: 6, 2
- Glutamate metabolism: 6, 8
- Amino acids and related molecules: 6, 4
- Pyruvate metabolism: 5, 5
- Vitamins and Cofactor Biosynthesis: 5, 3
- Anaplerotic Reactions: 5, 4
- Methylglyoxal Metabolism: 4, 5
- Glycine, serine, alanine, and threonine metabolism: 4, 3
- TCA cycle: 3, 4
- Nitrogen metabolism: 3, 1
- Purine metabolism: 3, 0
- Fatty Acid Metabolism: 3, 0
- Glyoxylate Metabolism: 3, 3
- Tyrosine metabolism: 2, 1
- Purine synthesis: 2, 1
- Glycerolipid metabolism: 2, 3
- Carbohydrates and related molecules: 2, 1
- Aromatic Compound degradation: 2, 0
- Aromatic Compounds Degradation, Toluene Pathway: 2, 0
- Cellulose Metabolism: 2, 1
- Nucleotides: 2, 1
- Pyrimidine metabolism: 2, 1
- Riboflavin metabolism: 2, 2
- Wood Ljungadhl Pathway: 2, 1
- Phosphate and sulfur: 2, 0
- Energy Metabolism: 2, 1
- Galactose metabolism: 2, 0
- Putative Transporters: 2, 2
- Glyoxylate and dicarboxylate metabolism: 2, 1
- Biomass and maintenance functions: 2, 3
- Gluconeogenesis: 2, 3
- Respiration: 2, 1
- Aminosugars metabolism: 1, 0
- Propanoate metabolism: 1, 1
- Nucleotides and nucleic acids: 1, 0
- IMP Biosynthesis: 1, 1
- Redox Metabolism: 1, 1
- Pyrimidine catabolism: 1, 1
- Fructose and mannose metabolism: 1, 1
- Membrane bioenergetics: 1, 1
- Calvin cycle/Pentose phosphate pathway: 1, 1
- Glutathione metabolism: 1, 0
- Butanoate metabolism: 1, 1
- Starch and sucrose metabolism: 1, 1
- Polyprenyl Metabolism: 1, 1
- Inositol phosphate metabolism: 1, 0
- 1 2 Propanediol Catabolism: 1, 0
- NAD Metabolism: 1, 2
- Other: 1, 0
- Amino Acid Metabolism: 1, 1
- Folate biosynthesis: 1, 1
- Oxidoreduction of electron transfer metabolites: 1, 1
- FUM transport: 1, 0
- Sulfur metabolism: 1, 0
- Lipopolysaccharide biosynthesis: 1, 1
- Cofactor and Prosthetic Group Metabolism: 1, 3
- Thiamine metabolism: 1, 0
- Tryptophan metabolism: 1, 3

Biomass reaction Biomass reaction: 0.000215957 10-Formyltetrahydrofolate + 0.497466 L-Alanine + 0.000215957 S-Adenosyl-L-methionine + 0.286451 L-Arginine + 0.233442 L-Asparagine + 0.233442 L-Aspartate + 52.4155 ATP + 0.00504062 Calcium + 0.00504062 Chloride + 0.000557809 Coenzyme A + 9.68419e-05 Co2+ + 0.129292 CTP + 0.000686609 Cu2+ + 0.0886878 L-Cysteine + 0.0253397 DATP + 0.0261638 DCTP + 0.0261638 DGTP + 0.0253397 DTTP + 0.000215957 Flavin adenine dinucleotide oxidized + 0.00650293 Fe2+ + 0.00756142 Fe3+ + 0.254849 L-Glutamine + 0.254849 L-Glutamate + 0.59329 Glycine + 0.208303 GTP + 47.0666 H2O + 0.0917461 L-Histidine + 0.281354 L-Isoleucine + 0.189029 Potassium + 0.436303 L-Leucine + 0.332324 L-Lysine + 0.148832 L-Methionine + 0.00840103 Magnesium + 0.000215957 5,10-Methylenetetrahydrofolate + 0.000669178 Mn2+ + 9.68419e-05 Menaquinol 8 + 0.00177318 Nicotinamide adenine dinucleotide + 0.000432883 Nicotinamide adenine dinucleotide phosphate + 0.179414 L-Phenylalanine + 0.214074 L-Proline + 0.000215957 Pyridoxal 5'-phosphate + 0.000215957 Riboflavin + 0.208977 L-Serine + 0.004201 Sulfate + 0.000215957 5,6,7,8-Tetrahydrofolate + 0.000215957 Thiamine diphosphate + 0.245675 L-Threonine + 0.0550478 L-Tryptophan + 0.133541 L-Tyrosine + 0.0968419 Undecaprenyl-diphospho-N-acetylmuramoyl-(N-acetylglucosamine)-L-ala-D-glu-meso-2,6-diaminopimeloyl-D-ala-D-ala + 0.139553 UTP + 0.409798 L-Valine + 0.000330231 Zinc => 52.2462 ADP + 52.2462 H+ + 52.242 Phosphate + 0.749462 Diphosphate